De Novo Triacylglycerol Biosynthesis TG(24:0/24:0/22:5(7Z,10Z,13Z,16Z,19Z)) (PW171703)

Organism: Rattus norvegicus
Category: Metabolic
Propagated by homology from PW021092

Summary:
A triglyceride (TG, triacylglycerol, TAG, or triacylglyceride) is an ester derived from glycerol and three fatty acids. Triglycerides are the main constituents of body fat in humans and other animals, as well as vegetable fat. They are also present in the blood to enable the bidirectional transference of adipose fat and blood glucose from the liver, and are a major component of human skin oils. (Wikipedia) De novo biosynthesis of triglycerides is also known as the phosphatidic acid pathway, and it is mainly associated with the liver and adipose tissue. All membrane-localized enzymes are coloured dark green in the image. First, dihydroxyacetone phosphate (or glycerone phosphate) from glycolysis is used by the cytosolic enzyme glycerol-3-phosphate dehydrogenase [NAD(+)] to synthesize sn-glycerol 3-phosphate. Second, the mitochondrial outer membrane enzyme glycerol-3-phosphate acyltransferase esterifies an acyl-group to the sn-1 position of sn-glycerol 3-phosphate to form 1-acyl-sn-glycerol 3-phosphate (lysophosphatidic acid or LPA). The next three steps are localized to the endoplasmic reticulum membrane. The enzyme 1-acyl-sn-glycerol-3-phosphate acyltransferase converts LPA into phosphatidic acid (1,2-diacyl-sn-glycerol 3-phosphate) by esterifying an acyl-group to the sn-2 position of the glycerol backbone. Next, magnesium-dependent phosphatidate phosphatase catalyzes the conversion of phosphatidic acid into diacylglycerol. Last, the enzyme diacylglycerol O-acyltransferase synthesizes triacylglycerol from diacylglycerol and a fatty acyl-CoA.

Reactions among these elements:
1. Dihydroxyacetone phosphate + NADH => Glycerol 3-phosphate + NAD; enzyme: Glycerol-3-phosphate dehydrogenase [NAD(+)], cytoplasmic
2. Tetracosanoyl-CoA   + Glycerol 3-phosphate => Coenzyme A + LysoPA(24:0/0:0); enzyme: Glycerol-3-phosphate acyltransferase (Gpat2)
3. LysoPA(24:0/0:0) + Tetracosanoyl-CoA   => Coenzyme A + PA(24:0/24:0); enzyme: 1-Acyl-sn-glycerol-3-phosphate acyltransferase
4. PA(24:0/24:0) + Water => DG(24:0/24:0/0:0) + Phosphate; enzyme: Phosphatidate phosphatase
5. DG(24:0/24:0/0:0) + Clupanodonoyl-CoA => TG(24:0/24:0/22:5(7Z,10Z,13Z,16Z,19Z)) + Coenzyme A; enzyme: Diacylglycerol O-acyltransferase

Proteins:
Glycerol-3-phosphate dehydrogenase [NAD(+)], cytoplasmic (Gpd1, Q5I0F4)

Metabolites:
Clupanodonoyl-CoA; Coenzyme A; DG(24:0/24:0/0:0); Dihydroxyacetone phosphate; Glycerol 3-phosphate; Hydrogen Ion; LysoPA(24:0/0:0); NAD; NADH; PA(24:0/24:0); Phosphate; Tetracosanoyl-CoA  ; TG(24:0/24:0/22:5(7Z,10Z,13Z,16Z,19Z)); Water